Methionine and cysteine metabolism in Staphylococcus aureus M0529
Subsystem of AGORA2 Staphylococcus aureus M0529, a genome-scale metabolic model of Staphylococcus aureus M0529, version 2.01. It holds 19 reactions and 20 genes.

- 5 Methyltetrahydropteroyltri L glutamate + S-Adenosyl-L-homocysteine + H+ <-> S-Adenosyl-L-methionine + Tetrahydropteroyltri L glutamate in the cytosol. Methyltransferase (EC 2.1.1.-), encoded by U5E_RS09350. MetaNetX MNXR29256.
- S-Adenosyl-L-homocysteine + H2O <-> Adenine + S-Ribosyl-L-homocysteine in the cytosol. S-adenosylhomocysteine nucleosidase reversible (EC 3.2.2.9), encoded by U5E_RS15720 and U5E_RS15720. MetaNetX MNXR579.
- S-Ribosyl-L-homocysteine -> 4,5-dihydroxy-2,3-pentanedione + L-homocysteine in the cytosol. S-ribosylhomocysteine cleavage enzyme (EC 4.4.1.21), encoded by U5E_RS04845. MetaNetX MNXR4623.
- L-homocysteine + L-serine -> L-cystathionine + H2O in the cytosol. Cystathionine Beta-Synthase (EC 4.2.1.22), encoded by 1158462.3.1135_8.peg or 1158462.3.1189_5.peg. Rhea 10115; KEGG R01290; MetaNetX MNXR97019.
- L-cystathionine + H2O -> 2-Oxobutanoate + L-cysteine + Ammonium in the cytosol. Cystathionine G-Lyase (EC 4.4.1.1), encoded by U5E_RS09730. Rhea 14008; KEGG R01001; MetaNetX MNXR97012.
- H2O + O-Succinyl-L-homoserine <-> 2-Oxobutanoate + H+ + Ammonium + Succinate in the cytosol. O-succinylhomoserine lyase (elimination), reversible (EC 4.2.99.9), encoded by U5E_RS09365. MetaNetX MNXR84197.
- L-cysteine + O-Succinyl-L-homoserine <-> L-cystathionine + H+ + Succinate in the cytosol. O-succinylhomoserine lyase reversible (EC 4.2.99.9), encoded by U5E_RS09365. MetaNetX MNXR15065.
- L-cystathionine + H2O -> L-homocysteine + Ammonium + Pyruvate in the cytosol. cystathionine b-lyase (EC 4.4.1.8), encoded by U5E_RS09360. MetaNetX MNXR93712.
- 5-Methyltetrahydrofolate + L-homocysteine -> H+ + L-methionine + 5,6,7,8-Tetrahydrofolate in the cytosol. Methionine Synthase (EC 2.1.1.13), no gene assigned. Rhea 11175; KEGG R00946; MetaNetX MNXR101481.
- ATP + H2O + L-methionine -> S-Adenosyl-L-methionine + phosphate + Diphosphate in the cytosol. Methionine Adenosyltransferase (EC 2.5.1.6), encoded by U5E_RS16630. Rhea 21083; KEGG R00177; MetaNetX MNXR101407.
- L-Methionine Sulfoxide + Reduced thioredoxin <-> H2O + L-methionine + Oxidized thioredoxin in the cytosol. L-methionine-S-oxide reductase, reversible (EC 1.8.4.13, 1.8.4.14), encoded by U5E_RS07420 or U5E_RS14545. MetaNetX MNXR83306.
- O-Acetyl-L-serine + Reduced thioredoxin + thiosulfate(2-) <-> Acetate + L-cysteine + H+ + Sulfite + Oxidized thioredoxin in the cytosol. cysteine synthase (Thiosulfate) (EC 2.5.1.47), encoded by U5E_RS08180 or U5E_RS10010. MetaNetX MNXR82091.
- L-cysteine + H2O -> Hydrogen sulfide + Ammonium + Pyruvate in the cytosol. Cysteine Desulfhydrase (EC 4.4.1.1), encoded by U5E_RS09730 or U5E_RS09360. MetaNetX MNXR82085.
- O-Acetyl-L-serine + Hydrogen sulfide -> Acetate + L-cysteine + H+ in the cytosol. cysteine synthase (EC 2.5.1.47), encoded by 1158462.3.1135_8.peg or 1158462.3.1189_5.peg. MetaNetX MNXR30965.
- O-Acetyl-L-homoserine + L-cysteine -> Acetate + L-cystathionine + H+ in the cytosol. O-Acetyl-L-homoserine succinate-lyase (adding cysteine) (EC 2.5.1.48), encoded by 1158462.3.1061.peg. MetaNetX MNXR79604.
- 5 Methyltetrahydropteroyltri L glutamate + L-homocysteine -> L-methionine + Tetrahydropteroyltri L glutamate in the cytosol. 5 methyltetrahydropteroyltriglutamate homocysteine S methyltransferase (EC 2.1.1.14), encoded by 1158462.3.1058_18.peg. MetaNetX MNXR7613.
- Acetyl-CoA + L-homoserine <-> O-Acetyl-L-homoserine + CoA in the cytosol. homoserine O-trans-acetylase (EC 2.3.1.31), encoded by 1158462.3.728.peg. MetaNetX MNXR3046.
- Acetyl-CoA + L-serine -> O-Acetyl-L-serine + CoA in the cytosol. Serine acetyltransferase (EC 2.3.1.30), encoded by 1158462.3.1205_1.peg or 1158462.3.2061_3.peg. MetaNetX MNXR4808.
- L-serine -> Ammonium + Pyruvate in the cytosol. L-Serine Ammonia-Lyase Ec:4.3.1.17, encoded by U5E_RS06780 and U5E_RS06775. MetaNetX MNXR84190.